R_gnavus (DriesClose/Validation-PaRMMoSaHN): PWY2
Organism: an organism or community that the file does not name
3 reactions and 2 genes.

1. hydrogen-peroxide:hydrogen-peroxide oxidoreductase (rxn00006_c0), EC 1.11.1.6, 1.11.1.21
   2 H2O2 -> 2 H2O + O2  (cytosol)
   Genes: BPNJPA_04555 or BPNJPA_04560

2. methanol:hydrogen-peroxide oxidoreductase (rxn00427_c0), EC 1.11.1.6, 1.11.1.21
   H2O2 + Methanol -> 2 H2O + Formaldehyde  (cytosol)
   Genes: BPNJPA_04555 or BPNJPA_04560

3. Hydorogen-peroxide:hydrogen-peroxide oxidoreductase (rxn11962_c0), EC 1.11.1.6, 1.11.1.21
   4 O2 + 2 3-Hydroxyanthranilate -> 2 H+ + 2 H2O2 + 2 O2- + Cinnavalininate  (cytosol)
   Genes: BPNJPA_04555 or BPNJPA_04560

Genes: BPNJPA_04555, BPNJPA_04560